Cardiolipin Biosynthesis CL(20:2(11Z,14Z)/16:0/22:6(4Z,7Z,10Z,13Z,16Z,19Z)/18:1(9Z)) (SMP0661329)

Organism: Rattus norvegicus
Category: Metabolite Pathway / Metabolic
Propagated by homology from SMP022

Description
Cardiolipin (CL) is an important component of the inner mitochondrial membrane where it constitutes about 20% of the total lipid composition. It is essential for the optimal function of numerous enzymes that are involved in mitochondrial energy metabolism (Wikipedia). Cardiolipin biosynthesis occurs mainly in the mitochondria, but there also exists an alternative synthesis route for CDP-diacylglycerol that takes place in the endoplasmic reticulum. This second route may supplement this pathway. All membrane-localized enzymes are coloured dark green in the image. First, dihydroxyacetone phosphate (or glycerone phosphate) from glycolysis is used by the cytosolic enzyme glycerol-3-phosphate dehydrogenase [NAD(+)] to synthesize sn-glycerol 3-phosphate. Second, the mitochondrial outer membrane enzyme glycerol-3-phosphate acyltransferase esterifies an acyl-group to the sn-1 position of sn-glycerol 3-phosphate to form 1-acyl-sn-glycerol 3-phosphate (lysophosphatidic acid or LPA). Third, the enzyme 1-acyl-sn-glycerol-3-phosphate acyltransferase converts LPA into phosphatidic acid (PA or 1,2-diacyl-sn-glycerol 3-phosphate) by esterifying an acyl-group to the sn-2 position of the glycerol backbone. PA is then transferred to the inner mitochondrial membrane to continue cardiolipin synthesis. Fourth, magnesium-dependent phosphatidate cytidylyltransferase catalyzes the conversion of PA into CDP-diacylglycerol. Fifth, CDP-diacylglycerol--glycerol-3-phosphate 3-phosphatidyltransferase synthesizes phosphatidylglycerophosphate (PGP). Sixth, phosphatidylglycerophosphatase and protein-tyrosine phosphatase dephosphorylates PGP to form phosphatidylglycerol (PG). Last, cardiolipin synthase catalyzes the synthesis of cardiolipin by transferring a phosphatidyl group from a second CDP-diacylglycerol to PG. It requires a divalent metal cation cofactor.

References
PMID 15057822, PMID 22673903, PMID 15489334, PMID 15632090